Pathway: Alanine, aspartate and glutamate metabolism - Pseudomonas sp. DY-1
KEGG pathway psdy00250
Organism: Pseudomonas sp. DY-1 (Prokaryotes > Bacteria > other Gammaproteobacteria > Pseudomonas)
Projected from a reference pathway through KEGG orthologs, so not all of it need apply to this organism.
Only part of this genome's gene assignments is listed here.
Class: Metabolism > Amino acid metabolism

Reactions:
* L-Glutamine => D-Glucosamine 6-phosphate. L-Glutamine + D-Fructose 6-phosphate <=> L-Glutamate + D-Glucosamine 6-phosphate (R00768, EC 2.6.1.16). Catalysed by glutamine---fructose-6-phosphate transaminase (isomerizing): glmS (D6Z43_20235).
* L-Alanine <=> Pyruvate. L-Alanine + 2-Oxoglutarate <=> Pyruvate + L-Glutamate (R00258, EC 2.6.1.2). Catalysed by alanine-synthesizing transaminase: D6Z43_08410.
* N-(L-Arginino)succinate => Fumarate. N-(L-Arginino)succinate <=> Fumarate + L-Arginine (R01086, EC 4.3.2.1). Catalysed by argininosuccinate lyase: argH (D6Z43_20985).
